MegaModel for ASV00004;seqs=6473178;samples=1764 from 2 members (ModelSEED/MicrobiomeNotebooks): Purine and Pyrimidine Biosynthesis
Organism: an organism or community that the file does not name
21 reactions and 26 genes.
The model file names no subsystems; reactions are grouped by the subsystem or pathway that their identifiers have in BiGG, VMH, KEGG or MetaCyc, so a group may be only a fragment of its pathway.

1. aspartate carbamoyltransferase (ASPCT), EC 2.1.3.2
   Carbamoyl phosphate + L-aspartate -> N-Carbamoyl-L-aspartate + H+ + phosphate  (cytosol)
   Genes: C0L91_RS02760

2. Dihydroorotase (DHORTS), EC 3.5.2.3
   (S)-dihydroorotate + H2O <-> N-Carbamoyl-L-aspartate + H+  (cytosol)
   Genes: C0L91_RS02755

3. CTP Synthase (Glutamine) (CTPS2), EC 6.3.4.2
   ATP + L-glutamine + H2O + UTP -> ADP + CTP + L-glutamate + 2 H+ + phosphate  (cytosol)
   Genes: C0L91_RS04790

4. dihydoorotic acid dehydrogenase (quinone8) (DHORD2), EC 1.3.5.2
   (S)-dihydroorotate + Ubiquinone-8 -> Orotate + Ubiquinol-8  (cytosol)
   Genes: C0L91_RS02740 and unknown gene

5. dihydroorotic acid (menaquinone-8) (DHORD5), EC 1.3.5.2
   (S)-dihydroorotate + Menaquinone 8 -> Menaquinol 8 + Orotate  (cytosol)
   Genes: unknown gene and C0L91_RS02740

6. Glutamine Phosphoribosyldiphosphate Amidotransferase (GLUPRT), EC 2.4.2.14
   L-glutamine + H2O + 5-Phospho-alpha-D-ribose 1-diphosphate -> 5-Phospho-beta-D-ribosylamine + L-glutamate + Diphosphate  (cytosol)
   Genes: C0L91_RS03595

7. Orotidine-5-Phosphate Decarboxylase (OMPDC), EC 4.1.1.23
   Orotidine 5-phosphate + H+ -> CO2 + UMP  (cytosol)
   Genes: C0L91_RS02735

8. phosphoribosylaminoimidazolesuccinocarboxamide synthase (PRASCSi), EC 6.3.2.6
   5-amino-1-(5-phospho-D-ribosyl)imidazole-4-carboxylate + L-aspartate + ATP -> (S)-2-[5-Amino-1-(5-phospho-D-ribosyl)imidazole-4-carboxamido]succinate + ADP + H+ + phosphate  (cytosol)
   Genes: C0L91_RS03615

9. adenylosuccinate lyase (ADSL2r), EC 4.3.2.2
   (S)-2-[5-Amino-1-(5-phospho-D-ribosyl)imidazole-4-carboxamido]succinate <-> 5-Amino-1-(5-Phospho-D-ribosyl)imidazole-4-carboxamide + Fumarate  (cytosol)
   Genes: C0L91_RS03640

10. Phosphoribosylaminoimidazolecarboxamide Formyltransferase (AICART), EC 2.1.2.3
   10-Formyltetrahydrofolate + 5-Amino-1-(5-Phospho-D-ribosyl)imidazole-4-carboxamide <-> 5-Formamido-1-(5-phospho-D-ribosyl)imidazole-4-carboxamide + 5,6,7,8-Tetrahydrofolate  (cytosol)
   Genes: C0L91_RS03580 and C0L91_RS03580

11. IMP Cyclohydrolase (IMPC), EC 2.1.2.3, 3.5.4.10
   H2O + IMP <-> 5-Formamido-1-(5-phospho-D-ribosyl)imidazole-4-carboxamide  (cytosol)
   Genes: C0L91_RS03580 and C0L91_RS03580

12. adenylsuccinate lyase (ADSL1r), EC 4.3.2.2
   N6-(1,2-Dicarboxyethyl)-AMP <-> Fumarate + AMP  (cytosol)
   Genes: C0L91_RS03640

13. Fumarate dependent DHORD (DHORDfum), EC 1.3.98.1
   (S)-dihydroorotate + Fumarate -> Orotate + Succinate  (cytosol)
   Genes: 930942.3.960_9.peg or 930942.3.961_9.peg

14. Phosphoribosylformylglycinamidine Synthase (PRFGS), EC 6.3.5.3
   ATP + N2-Formyl-N1-(5-phospho-D-ribosyl)glycinamide + L-glutamine + H2O -> ADP + 2-(Formamido)-N1-(5-phospho-D-ribosyl)acetamidine + L-glutamate + H+ + phosphate  (cytosol)
   Genes: C0L91_RS03605 and C0L91_RS03600 and C0L91_RS03610

15. phosphoribosylaminoimidazole synthase (PRAIS), EC 6.3.3.1
   2-(Formamido)-N1-(5-phospho-D-ribosyl)acetamidine + ATP -> ADP + 5-amino-1-(5-phospho-D-ribosyl)imidazole + 2 H+ + phosphate  (cytosol)
   Genes: C0L91_RS03590

16. yUMP synthetase (YUMPS), EC 4.2.1.70
   alpha-D-Ribose 5-phosphate + uracil <-> Pseudouridine 5-phosphate + H2O  (cytosol)
   Genes: (C0L91_RS06795 and C0L91_RS03200) or (unknown gene and C0L91_RS06325 and C0L91_RS02410 and unknown gene and C0L91_RS02775 and unknown gene)

17. Adenylosuccinate Synthase (ADSS), EC 6.3.4.4
   L-aspartate + IMP + GTP -> GDP + N6-(1,2-Dicarboxyethyl)-AMP + 2 H+ + phosphate  (cytosol)
   Genes: C0L91_RS00915

18. guanylate kinase (GMPdATP) (GK2), EC 2.7.4.8
   dATP + GMP <-> dADP + GDP  (cytosol)
   Genes: C0L91_RS01715 or C0L91_RS00290

19. GMP Reductase (GMPR), EC 1.7.1.7
   GMP + 2 H+ + NADPH -> IMP + NADP+ + Ammonium  (cytosol)
   Genes: C0L91_RS03725

20. IMP Dehydrogenase (IMPD), EC 1.1.1.205
   H2O + IMP + NAD+ -> H+ + NADH + Xanthosine 5-phosphate  (cytosol)
   Genes: C0L91_RS08020

21. GMP Synthase (GMPS2), EC 6.3.5.2
   Xanthosine 5-phosphate + ATP + L-glutamine + H2O -> AMP + L-glutamate + GMP + 2 H+ + Diphosphate  (cytosol)
   Genes: C0L91_RS07280